A KEGG organism pathway
Organism: Oceanobacillus kimchii (Prokaryotes > Bacteria > Bacilli > Oceanobacillus)
Derived from the reference map by orthology, which does not show that the pathway is active here.
Only part of this genome's gene assignments is listed here.

Reaction sequence 1 (genes listed for only part of it):
1) L-Aspartate <=> 4-Phospho-L-aspartate. Reaction R00480.
2) 4-Phospho-L-aspartate <=> L-Aspartate 4-semialdehyde. L-Aspartate 4-semialdehyde + Orthophosphate + NADP+ <=> 4-Phospho-L-aspartate + NADPH + H+ (R02291, EC 1.2.1.11). Catalysed by aspartate-semialdehyde dehydrogenase: asd (ACN6MR_07975).
3) L-Aspartate 4-semialdehyde <=> L-2,4-Diaminobutanoate. L-Glutamate + L-Aspartate 4-semialdehyde <=> 2-Oxoglutarate + L-2,4-Diaminobutanoate (R06977, EC 2.6.1.76). Catalysed by diaminobutyrate-2-oxoglutarate transaminase: ectB (ACN6MR_01725).
4) L-2,4-Diaminobutanoate <=> N(gamma)-Acetyldiaminobutyrate. L-2,4-Diaminobutanoate + Acetyl-CoA <=> N(gamma)-Acetyldiaminobutyrate + CoA (R06978, EC 2.3.1.178). Catalysed by L-2,4-diaminobutyric acid acetyltransferase: ectA (ACN6MR_01720).
5) N(gamma)-Acetyldiaminobutyrate <=> Ectoine. N(gamma)-Acetyldiaminobutyrate <=> H2O + Ectoine (R06979, EC 4.2.1.108). Catalysed by L-ectoine synthase: ACN6MR_01730.

Reaction sequence 2:
1) D-Ribulose 5-phosphate + Formaldehyde <=> D-arabino-Hex-3-ulose 6-phosphate (R05338, EC 4.1.2.43). Catalysed by 3-hexulose-6-phosphate synthase: hxlA (ACN6MR_13780), hxlA (ACN6MR_14390).
2) D-arabino-Hex-3-ulose 6-phosphate <=> D-Fructose 6-phosphate (R05339, EC 5.3.1.27). Catalysed by 6-phospho-3-hexuloisomerase: hxlB (ACN6MR_13815), hxlB (ACN6MR_14395).
3) D-Fructose 6-phosphate <=> D-Fructose 1,6-bisphosphate. ATP + D-Fructose 6-phosphate <=> ADP + D-Fructose 1,6-bisphosphate (R00756, EC 2.7.1.11). Catalysed by 6-phosphofructokinase 1: pfkA (ACN6MR_10930).
4) D-Fructose 1,6-bisphosphate <=> D-Glyceraldehyde 3-phosphate. D-Fructose 1,6-bisphosphate <=> Glycerone phosphate + D-Glyceraldehyde 3-phosphate (R01068, EC 4.1.2.13). Catalysed by fructose-bisphosphate aldolase, class II: fba (ACN6MR_15510).

Reaction sequence 3 (genes listed for only part of it):
1) D-Fructose 6-phosphate + D-Glyceraldehyde 3-phosphate <=> D-Erythrose 4-phosphate + D-Xylulose 5-phosphate (R01067, EC 2.2.1.1). Catalysed by transketolase: tkt (ACN6MR_08325), tkt (ACN6MR_14790).
2) D-Erythrose 4-phosphate + D-Fructose 6-phosphate <=> Sedoheptulose 7-phosphate + D-Glyceraldehyde 3-phosphate. Sedoheptulose 7-phosphate + D-Glyceraldehyde 3-phosphate <=> D-Erythrose 4-phosphate + D-Fructose 6-phosphate (R08575, EC 2.2.1.2). Catalysed by transaldolase: fsa (ACN6MR_15505).
3) Sedoheptulose 7-phosphate + D-Glyceraldehyde 3-phosphate <=> D-Ribose 5-phosphate + D-Xylulose 5-phosphate (R01641, EC 2.2.1.1). Catalysed by transketolase: tkt.
4) D-Xylulose 5-phosphate <=> D-Ribulose 5-phosphate. Reaction R01529.
5) D-Ribulose 5-phosphate <=> D-Ribose 5-phosphate. D-Ribose 5-phosphate <=> D-Ribulose 5-phosphate (R01056, EC 5.3.1.6). Catalysed by ribose 5-phosphate isomerase A: rpiA (ACN6MR_13400), rpiA (ACN6MR_13790); ribose 5-phosphate isomerase B: rpiB (ACN6MR_10530).

Reaction sequence 4 (genes listed for only part of it):
1) Sulfate <=> Adenylyl sulfate. ATP + Sulfate <=> Diphosphate + Adenylyl sulfate (R00529, EC 2.7.7.4). Catalysed by sulfate adenylyltransferase: sat (ACN6MR_08275).
2) Adenylyl sulfate <=> 3'-Phosphoadenylyl sulfate. ATP + Adenylyl sulfate <=> ADP + 3'-Phosphoadenylyl sulfate (R00509, EC 2.7.1.25). Catalysed by adenylylsulfate kinase: cysC (ACN6MR_08285).
3) 3'-Phosphoadenylyl sulfate <=> Sulfite. Reaction R02021.
4) Sulfite <=> Hydrogen sulfide. Hydrogen sulfide + 3 NADP+ + 3 H2O <=> Sulfite + 3 NADPH + 3 H+ (R00858, EC 1.8.1.2). Catalysed by sulfite reductase (NADPH) hemoprotein beta-component: cysI (ACN6MR_08250).

Reaction sequence 5 (genes listed for only part of it):
1) CO2 + D-Ribulose 1,5-bisphosphate <=> 3-Phospho-D-glycerate. Reaction R00024.
2) 3-Phospho-D-glycerate <=> 3-Phospho-D-glyceroyl phosphate. Reaction R01512.
3) 3-Phospho-D-glyceroyl phosphate <=> D-Glyceraldehyde 3-phosphate. D-Glyceraldehyde 3-phosphate + Orthophosphate + NAD+ <=> 3-Phospho-D-glyceroyl phosphate + NADH + H+ (R01061, EC 1.2.1.12). Catalysed by glyceraldehyde 3-phosphate dehydrogenase (phosphorylating): gap (ACN6MR_12570).
4) D-Glyceraldehyde 3-phosphate <=> Glycerone phosphate (R01015, EC 5.3.1.1). Catalysed by triosephosphate isomerase (TIM): tpiA (ACN6MR_12560).
5) D-Glyceraldehyde 3-phosphate + Glycerone phosphate <=> D-Fructose 1,6-bisphosphate. Reaction R01068 (fba), as in step 4 of reaction sequence 2.
6) D-Fructose 1,6-bisphosphate <=> D-Fructose 6-phosphate. D-Fructose 1,6-bisphosphate + H2O <=> D-Fructose 6-phosphate + Orthophosphate (R00762, EC 3.1.3.11). Catalysed by fructose-1,6-bisphosphatase II: glpX (ACN6MR_10525), glpX (ACN6MR_15495).
7) D-Fructose 6-phosphate + D-Glyceraldehyde 3-phosphate <=> D-Erythrose 4-phosphate + D-Xylulose 5-phosphate. Reaction R01067 (tkt), as in step 1 of reaction sequence 3.
8) D-Erythrose 4-phosphate + Glycerone phosphate <=> Sedoheptulose 1,7-bisphosphate. Sedoheptulose 1,7-bisphosphate <=> Glycerone phosphate + D-Erythrose 4-phosphate (R01829, EC 4.1.2.13). Catalysed by fructose-bisphosphate aldolase, class II: fba.
9) From the product of step 7: D-Erythrose 4-phosphate + D-Fructose 6-phosphate <=> Sedoheptulose 7-phosphate + D-Glyceraldehyde 3-phosphate. Reaction R08575 (fsa), as in step 2 of reaction sequence 3.
10) From the product of step 8: Sedoheptulose 1,7-bisphosphate <=> Sedoheptulose 7-phosphate. Reaction R01845.
11) Sedoheptulose 7-phosphate + D-Glyceraldehyde 3-phosphate <=> D-Ribose 5-phosphate + D-Xylulose 5-phosphate. Reaction R01641 (tkt), as in step 3 of reaction sequence 3.
12) D-Ribose 5-phosphate <=> D-Ribulose 5-phosphate. Reaction R01056 (rpiA, rpiB), as in step 5 of reaction sequence 3.
13) From the product of step 11: D-Xylulose 5-phosphate <=> D-Ribulose 5-phosphate. Reaction R01529.
14) D-Ribulose 5-phosphate <=> D-Ribulose 1,5-bisphosphate. Reaction R01523.

Reaction sequence 6 (genes listed for only part of it):
1) beta-D-Glucose 6-phosphate <=> D-Glucono-1,5-lactone 6-phosphate. beta-D-Glucose 6-phosphate + NADP+ <=> D-Glucono-1,5-lactone 6-phosphate + NADPH + H+ (R02736, EC 1.1.1.363, 1.1.1.49). Catalysed by glucose-6-phosphate 1-dehydrogenase: zwf (ACN6MR_15180). Alternatively: beta-D-Glucose 6-phosphate + NAD+ <=> D-Glucono-1,5-lactone 6-phosphate + NADH + H+ (R10907, EC 1.1.1.363). Catalysed by glucose-6-phosphate 1-dehydrogenase: zwf.
2) D-Glucono-1,5-lactone 6-phosphate <=> 6-Phospho-D-gluconate. Reaction R02035.
3) 6-Phospho-D-gluconate <=> D-Ribulose 5-phosphate. 6-Phospho-D-gluconate + NADP+ <=> D-Ribulose 5-phosphate + CO2 + NADPH + H+ (R01528, EC 1.1.1.44). Catalysed by 6-phosphogluconate dehydrogenase: gnd (ACN6MR_16470), gndA (ACN6MR_19500). Alternatively: 6-Phospho-D-gluconate + NAD+ <=> D-Ribulose 5-phosphate + CO2 + NADH + H+ (R10221, EC 1.1.1.343). Catalysed by 6-phosphogluconate dehydrogenase: gnd, gndA.
4) D-Ribulose 5-phosphate <=> D-Xylulose 5-phosphate. Reaction R01529.
5) From the product of step 3: D-Ribulose 5-phosphate <=> D-Ribose 5-phosphate. Reaction R01056 (rpiA, rpiB), as in step 5 of reaction sequence 3.
6) D-Ribose 5-phosphate + D-Xylulose 5-phosphate <=> Sedoheptulose 7-phosphate + D-Glyceraldehyde 3-phosphate. Reaction R01641 (tkt), as in step 3 of reaction sequence 3.
7) Sedoheptulose 7-phosphate + D-Glyceraldehyde 3-phosphate <=> D-Erythrose 4-phosphate + D-Fructose 6-phosphate. Reaction R08575 (fsa), as in step 2 of reaction sequence 3.
8) D-Erythrose 4-phosphate + D-Xylulose 5-phosphate <=> D-Fructose 6-phosphate + D-Glyceraldehyde 3-phosphate. Reaction R01067 (tkt), as in step 1 of reaction sequence 3.
9) D-Fructose 6-phosphate <=> alpha-D-Glucose 6-phosphate. Reaction R13199.
10) alpha-D-Glucose 6-phosphate <=> beta-D-Glucose 6-phosphate. Reaction R02739.

Reaction sequence 7 (genes listed for only part of it):
1) Acetyl-CoA <=> Pyruvate. Reaction R01196 or R10866.
2) Pyruvate <=> Phosphoenolpyruvate. Reaction R00199 or R00206.
3) Phosphoenolpyruvate <=> Oxaloacetate. Reaction R00345.
Alternative to steps 2-3: Pyruvate <=> Oxaloacetate. ATP + Pyruvate + HCO3- <=> ADP + Orthophosphate + Oxaloacetate (R00344, EC 6.4.1.1). Catalysed by pyruvate carboxylase: pyc (ACN6MR_07100).
4) Oxaloacetate <=> (S)-Malate. (S)-Malate + NAD+ <=> Oxaloacetate + NADH + H+ (R00342, EC 1.1.1.37). Catalysed by malate dehydrogenase: mdh (ACN6MR_10900).
5) (S)-Malate <=> Fumarate. (S)-Malate <=> Fumarate + H2O (R01082, EC 4.2.1.2). Catalysed by fumarate hydratase, class II: fumC (ACN6MR_05400).
6) Fumarate <=> Succinate. Quinone + Succinate <=> Hydroquinone + Fumarate (R02164, EC 1.3.5.1). Catalysed by succinate dehydrogenase flavoprotein subunit: sdhA (ACN6MR_10635); succinate dehydrogenase iron-sulfur subunit: sdhB (ACN6MR_10630).
7) Succinate <=> Succinyl-CoA. ATP + Succinate + CoA <=> ADP + Orthophosphate + Succinyl-CoA (R00405, EC 6.2.1.5). Catalysed by succinyl-CoA synthetase alpha subunit: sucD (ACN6MR_07645); succinyl-CoA synthetase beta subunit: sucC (ACN6MR_07640).
8) Succinyl-CoA <=> 2-Oxoglutarate. Reaction R01197.
9) 2-Oxoglutarate <=> Isocitrate. Isocitrate + NADP+ <=> 2-Oxoglutarate + CO2 + NADPH + H+ (R00267, EC 1.1.1.42). Catalysed by isocitrate dehydrogenase: icd (ACN6MR_10905).
10) Isocitrate <=> cis-Aconitate. Isocitrate <=> cis-Aconitate + H2O (R01900, EC 4.2.1.3). Catalysed by aconitate hydratase A / 2-methylisocitrate dehydratase: acnA (ACN6MR_08370).
11) cis-Aconitate <=> Citrate. Citrate <=> cis-Aconitate + H2O (R01325, EC 4.2.1.3). Catalysed by aconitate hydratase A / 2-methylisocitrate dehydratase: acnA.
12) Citrate <=> (3S)-Citryl-CoA. Reaction R01322.
13) (3S)-Citryl-CoA <=> Oxaloacetate + Acetyl-CoA. Reaction R00354.

Further reactions:
Acetyl-CoA <=> Malonyl-CoA. ATP + Acetyl-CoA + HCO3- <=> ADP + Orthophosphate + Malonyl-CoA (R00742, EC 6.4.1.2). Catalysed by acetyl-CoA carboxylase carboxyl transferase subunit beta: accD (ACN6MR_10940).
Acetoacetyl-CoA <=> Acetyl-CoA. 2 Acetyl-CoA <=> CoA + Acetoacetyl-CoA (R00238, EC 2.3.1.16). Catalysed by acetyl-CoA acyltransferase: ACN6MR_12350.
Oxaloacetate + Acetyl-CoA <=> Citrate. Citrate + CoA <=> Acetyl-CoA + H2O + Oxaloacetate (R00351, EC 2.3.3.1, 2.3.3.5). Catalysed by citrate synthase: mmgD (ACN6MR_11435); 2-methylcitrate synthase: citZ (ACN6MR_10910).
Isocitrate <=> Oxalosuccinate. Isocitrate + NADP+ <=> Oxalosuccinate + NADPH + H+ (R01899, EC 1.1.1.42). Catalysed by isocitrate dehydrogenase: icd.
Oxalosuccinate <=> 2-Oxoglutarate. Oxalosuccinate <=> 2-Oxoglutarate + CO2 (R00268, EC 1.1.1.42). Catalysed by isocitrate dehydrogenase: icd.
2-Oxoglutarate <=> L-Glutamate. L-Glutamate + NADP+ + H2O <=> 2-Oxoglutarate + Ammonia + NADPH + H+ (R00248, EC 1.4.1.13). Catalysed by glutamate synthase (NADPH) large chain: gltB (ACN6MR_16000); glutamate synthase (NADPH) small chain: ACN6MR_14340.
Glycine <=> L-Serine. 5,10-Methylenetetrahydrofolate + Glycine + H2O <=> Tetrahydrofolate + L-Serine (R00945, EC 2.1.2.1). Catalysed by glycine hydroxymethyltransferase: glyA (ACN6MR_15420).
2-Phospho-D-glycerate <=> Phosphoenolpyruvate. 2-Phospho-D-glycerate <=> Phosphoenolpyruvate + H2O (R00658, EC 4.2.1.11). Catalysed by enolase 1/2/3: eno (ACN6MR_12550).
3-Oxoadipyl-CoA <=> Succinyl-CoA. Succinyl-CoA + Acetyl-CoA <=> CoA + 3-Oxoadipyl-CoA (R00829, EC 2.3.1.16). Catalysed by acetyl-CoA acyltransferase: ACN6MR_12350.
Acetyl phosphate <=> Acetyl-CoA. Acetyl-CoA + Orthophosphate <=> CoA + Acetyl phosphate (R00230, EC 2.3.1.8). Catalysed by phosphate acetyltransferase: pta (ACN6MR_15600).
Acetate <=> Acetyl-CoA. ATP + Acetate + CoA <=> AMP + Diphosphate + Acetyl-CoA (R00235, EC 6.2.1.1). Catalysed by acetyl-CoA synthetase: mbcS (ACN6MR_13535), acsA (ACN6MR_18375).
10-Formyltetrahydrofolate <=> 5,10-Methenyltetrahydrofolate. 5,10-Methenyltetrahydrofolate + H2O <=> 10-Formyltetrahydrofolate + H+ (R01655, EC 3.5.4.9). Catalysed by methylenetetrahydrofolate dehydrogenase (NADP+) / methenyltetrahydrofolate cyclohydrolase: folD (ACN6MR_09390).
5,10-Methenyltetrahydrofolate <=> 5,10-Methylenetetrahydrofolate. 5,10-Methylenetetrahydrofolate + NADP+ <=> 5,10-Methenyltetrahydrofolate + NADPH (R01220, EC 1.5.1.5). Catalysed by methylenetetrahydrofolate dehydrogenase (NADP+) / methenyltetrahydrofolate cyclohydrolase: folD.
(2R)-3-Sulfolactate <=> 3-Sulfopyruvate. (2R)-3-Sulfolactate + NAD+ <=> 3-Sulfopyruvate + NADH + H+ (R07136, EC 1.1.1.37). Catalysed by malate dehydrogenase: mdh.
D-Galactonate <=> 2-Dehydro-3-deoxy-D-galactonate. D-Galactonate <=> 2-Dehydro-3-deoxy-D-galactonate + H2O (R03033, EC 4.2.1.6). Catalysed by galactonate dehydratase: dgoD (ACN6MR_11160).
L-Ribulose 5-phosphate <=> D-Xylulose 5-phosphate (R05850, EC 5.1.3.4). Catalysed by L-ribulose-5-phosphate 4-epimerase: ACN6MR_14355.
D-Galacturonate <=> D-Tagaturonate (R01983, EC 5.3.1.12). Catalysed by glucuronate isomerase: uxaC (ACN6MR_00965), uxaC (ACN6MR_17810).
Oxaloacetate <=> Phosphoenolpyruvate. ATP + Oxaloacetate <=> ADP + Phosphoenolpyruvate + CO2 (R00341, EC 4.1.1.49). Catalysed by phosphoenolpyruvate carboxykinase (ATP): pckA (ACN6MR_11685).
(Z)-But-2-ene-1,2,3-tricarboxylate <=> (2S,3R)-3-Hydroxybutane-1,2,3-tricarboxylate. (2S,3R)-3-Hydroxybutane-1,2,3-tricarboxylate <=> (Z)-But-2-ene-1,2,3-tricarboxylate + H2O (R04425, EC 4.2.1.99). Catalysed by aconitate hydratase A / 2-methylisocitrate dehydratase: acnA.
Acetaldehyde <=> Acetate. Acetaldehyde + NADP+ + H2O <=> Acetate + NADPH + H+ (R00711, EC 1.2.1.-). Catalysed by aldehyde dehydrogenase: ACN6MR_13030.
Glycolaldehyde <=> Glycolate. Glycolaldehyde + NAD+ + H2O <=> Glycolate + NADH + H+ (R01333, EC 1.2.1.21). Catalysed by lactaldehyde dehydrogenase / glycolaldehyde dehydrogenase: aldA (ACN6MR_01585).
Glycolate <=> Glyoxylate. Glycolate + Oxygen <=> Glyoxylate + Hydrogen peroxide (R00475, EC 1.1.3.15). Catalysed by glycolate dehydrogenase FAD-linked subunit: glcD (ACN6MR_14550).
Glycolate <=> Glyoxylate. Glycolate + Acceptor <=> Glyoxylate + Reduced acceptor (R00476, EC 1.1.99.14). Catalysed by glycolate dehydrogenase FAD-linked subunit: glcD.
(S)-Malate <=> Glyoxylate. (S)-Malate + CoA <=> Acetyl-CoA + H2O + Glyoxylate (R00472, EC 2.3.3.9). Catalysed by malate synthase: aceB (ACN6MR_12405).
Pyruvate <=> Phosphoenolpyruvate. ATP + Pyruvate <=> ADP + Phosphoenolpyruvate (R00200, EC 2.7.1.40). Catalysed by pyruvate kinase: pyk (ACN6MR_10925).
Pyruvate <=> Acetyl-CoA. Pyruvate + CoA + NAD+ <=> Acetyl-CoA + CO2 + NADH + H+ (R00209, EC 1.2.1.104). Catalysed by pyruvate dehydrogenase E1 component subunit alpha: pdhA (ACN6MR_07010); dihydrolipoyl dehydrogenase: lpdA (ACN6MR_07025), lpdA (ACN6MR_09320), lpdA (ACN6MR_20990).
L-Glutamate <=> L-Glutamine. 2 L-Glutamate + NADP+ <=> L-Glutamine + 2-Oxoglutarate + NADPH + H+ (R00114, EC 1.4.1.13). Catalysed by glutamate synthase (NADPH) large chain: gltB; glutamate synthase (NADPH) small chain: ACN6MR_14340.
2-Oxoglutarate <=> Succinyl-CoA. 2-Oxoglutarate + CoA + NAD+ <=> Succinyl-CoA + CO2 + NADH + H+ (R08549, EC 1.2.1.105). Catalysed by dihydrolipoyl dehydrogenase: lpdA; 2-oxoglutarate dehydrogenase E2 component (dihydrolipoamide succinyltransferase): odhB (ACN6MR_05220).
L-Glutamyl-tRNA(Glu) <=> (S)-4-Amino-5-oxopentanoate. L-Glutamyl-tRNA(Glu) + NADPH + H+ <=> (S)-4-Amino-5-oxopentanoate + tRNA(Glu) + NADP+ (R04109, EC 1.2.1.70). Catalysed by glutamyl-tRNA reductase: hemA (ACN6MR_10400).
5-Aminolevulinate <=> Porphobilinogen. 2 5-Aminolevulinate <=> Porphobilinogen + 2 H2O (R00036, EC 4.2.1.24). Catalysed by porphobilinogen synthase: hemB (ACN6MR_10380).
Porphobilinogen <=> Hydroxymethylbilane. 4 Porphobilinogen + H2O <=> Hydroxymethylbilane + 4 Ammonia (R00084, EC 2.5.1.61). Catalysed by hydroxymethylbilane synthase: hemC (ACN6MR_10390).
Uroporphyrinogen III <=> Precorrin 2. 2 S-Adenosyl-L-methionine + Uroporphyrinogen III <=> 2 S-Adenosyl-L-homocysteine + Precorrin 2 (R03194, EC 2.1.1.107). Catalysed by uroporphyrin-III C-methyltransferase: cobA (ACN6MR_08255).
Isocitrate <=> Glyoxylate. Isocitrate <=> Succinate + Glyoxylate (R00479, EC 4.1.3.1). Catalysed by isocitrate/methylisocitrate lyase: aceA (ACN6MR_12400).
Glycerone phosphate <=> Methylglyoxal. Glycerone phosphate <=> Methylglyoxal + Orthophosphate (R01016, EC 4.2.3.3). Catalysed by methylglyoxal synthase: mgsA (ACN6MR_08825).
Glutaryl-CoA <=> Glutaconyl-1-CoA. Glutaryl-CoA + Acceptor <=> Glutaconyl-1-CoA + Reduced acceptor (R05579, EC 1.3.99.32). Catalysed by glutaryl-CoA dehydrogenase (non-decarboxylating): ACN6MR_03810.
D-Lysine <=> 6-Amino-2-oxohexanoate. D-Lysine + 2-Oxo acid <=> 6-Amino-2-oxohexanoate + D-Amino acid (R02851, EC 2.6.1.21). Catalysed by D-alanine transaminase: dat (ACN6MR_05185).
L-Serine <=> O-Acetyl-L-serine. L-Serine + Acetyl-CoA <=> O-Acetyl-L-serine + CoA (R00586, EC 2.3.1.30). Catalysed by serine O-acetyltransferase: cysE (ACN6MR_18835).
Hydrogen sulfide + O-Acetyl-L-serine <=> Acetate + L-Cysteine. O-Acetyl-L-serine + Hydrogen sulfide <=> L-Cysteine + Acetate (R00897, EC 2.5.1.47). Catalysed by cysteine synthase: cysK (ACN6MR_08480), cysK (ACN6MR_18690).
L-Serine <=> 5,10-Methylenetetrahydromethanopterin. L-Serine + 5,6,7,8-Tetrahydromethanopterin <=> 5,10-Methylenetetrahydromethanopterin + Glycine + H2O (R09099, EC 2.1.2.1). Catalysed by glycine hydroxymethyltransferase: glyA.
2-Phospho-D-glycerate <=> 3-Phospho-D-glycerate (R01518, EC 5.4.2.12). Catalysed by 2,3-bisphosphoglycerate-independent phosphoglycerate mutase: gpmI (ACN6MR_12555).
D-Gluconic acid <=> 6-Phospho-D-gluconate. ATP + D-Gluconic acid <=> ADP + 6-Phospho-D-gluconate (R01737, EC 2.7.1.12). Catalysed by gluconokinase: gntK (ACN6MR_16480).
L-Aspartate 4-semialdehyde <=> (2S,4S)-4-Hydroxy-2,3,4,5-tetrahydrodipicolinate. L-Aspartate 4-semialdehyde + Pyruvate <=> (2S,4S)-4-Hydroxy-2,3,4,5-tetrahydrodipicolinate + H2O (R10147, EC 4.3.3.7). Catalysed by 4-hydroxy-tetrahydrodipicolinate synthase: dapA (ACN6MR_08510), ACN6MR_14670.
3-Oxopimeloyl-CoA <=> Glutaryl-CoA. 3-Oxopimeloyl-CoA + CoA <=> Glutaryl-CoA + Acetyl-CoA (R05586, EC 2.3.1.16). Catalysed by acetyl-CoA acyltransferase: ACN6MR_12350.
Ammonia <=> L-Glutamine. ATP + L-Glutamate + Ammonia <=> ADP + Orthophosphate + L-Glutamine (R00253, EC 6.3.1.2). Catalysed by glutamine synthetase: glnA (ACN6MR_08185).
Acrylic acid <=> Acrylamide. Acrylic acid + Ammonia <=> Acrylamide + H2O (R05551, EC 3.5.1.4). Catalysed by amidase: ACN6MR_14815.
D-Glucose 1-phosphate <=> UDP-glucose. UTP + D-Glucose 1-phosphate <=> Diphosphate + UDP-glucose (R00289, EC 2.7.7.9). Catalysed by UTP--glucose-1-phosphate uridylyltransferase: galU (ACN6MR_14965), galU (ACN6MR_15140).
D-Fructose 1-phosphate <=> Glycerone phosphate. D-Fructose 1-phosphate <=> Glycerone phosphate + D-Glyceraldehyde (R02568, EC 4.1.2.13). Catalysed by fructose-bisphosphate aldolase, class II: fba.
Butanoyl-CoA <=> Crotonoyl-CoA. Butanoyl-CoA + FAD <=> FADH2 + Crotonoyl-CoA (R01175, EC 1.3.8.1). Catalysed by butyryl-CoA dehydrogenase: ACN6MR_15535.
D-Glucuronate <=> D-Fructuronate (R01482, EC 5.3.1.12). Catalysed by glucuronate isomerase: uxaC.
L-Homoserine <=> O-Phospho-L-homoserine. ATP + L-Homoserine <=> ADP + O-Phospho-L-homoserine (R01771, EC 2.7.1.39). Catalysed by homoserine kinase: thrB (ACN6MR_01485).
L-Homoserine <=> O-Succinyl-L-homoserine. Succinyl-CoA + L-Homoserine <=> CoA + O-Succinyl-L-homoserine (R01777, EC 2.3.1.46). Catalysed by homoserine O-succinyltransferase/O-acetyltransferase: metA (ACN6MR_01320).
L-Rhamnulose <=> L-Rhamnulose 1-phosphate. ATP + L-Rhamnulose <=> ADP + L-Rhamnulose 1-phosphate (R03014, EC 2.7.1.5). Catalysed by rhamnulokinase: rhaB (ACN6MR_01600).
L-Rhamnulose 1-phosphate <=> (S)-Lactaldehyde + Glycerone phosphate. L-Rhamnulose 1-phosphate <=> Glycerone phosphate + (S)-Lactaldehyde (R02263, EC 4.1.2.19). Catalysed by rhamnulose-1-phosphate aldolase: rhaD (ACN6MR_01610).
(S)-Lactaldehyde <=> (S)-Lactate. (S)-Lactaldehyde + NAD+ + H2O <=> (S)-Lactate + NADH + H+ (R01446, EC 1.2.1.22). Catalysed by lactaldehyde dehydrogenase / glycolaldehyde dehydrogenase: aldA.
L-Rhamnonate <=> 2-Dehydro-3-deoxy-L-rhamnonate. L-Rhamnonate <=> 2-Dehydro-3-deoxy-L-rhamnonate + H2O (R03774, EC 4.2.1.90). Catalysed by L-rhamnonate dehydratase: rhmD (ACN6MR_14885).
LL-2,6-Diaminoheptanedioate <=> meso-2,6-Diaminoheptanedioate (R02735, EC 5.1.1.7). Catalysed by diaminopimelate epimerase: dapF (ACN6MR_11870).
meso-2,6-Diaminoheptanedioate <=> L-Lysine. meso-2,6-Diaminoheptanedioate <=> L-Lysine + CO2 (R00451, EC 4.1.1.20). Catalysed by diaminopimelate decarboxylase: lysA (ACN6MR_09155).
D-Allose 6-phosphate <=> D-Allulose 6-phosphate (R09030, EC 5.3.1.6). Catalysed by ribose 5-phosphate isomerase B: rpiB.
7-Methyl-3-oxo-6-octenoyl-CoA <=> 5-Methylhex-4-enoyl-CoA + Acetyl-CoA. 7-Methyl-3-oxo-6-octenoyl-CoA + CoA <=> 5-Methylhex-4-enoyl-CoA + Acetyl-CoA (R08091, EC 2.3.1.16). Catalysed by acetyl-CoA acyltransferase: ACN6MR_12350.
5-Methyl-3-oxo-4-hexenoyl-CoA <=> 3-Methylcrotonyl-CoA. 5-Methyl-3-oxo-4-hexenoyl-CoA + CoA <=> 3-Methylcrotonyl-CoA + Acetyl-CoA (R08095, EC 2.3.1.16). Catalysed by acetyl-CoA acyltransferase: ACN6MR_12350.
2,3,4,5-Tetrahydrodipicolinate <=> (2S,4S)-4-Hydroxy-2,3,4,5-tetrahydrodipicolinate. 2,3,4,5-Tetrahydrodipicolinate + NAD+ + H2O <=> (2S,4S)-4-Hydroxy-2,3,4,5-tetrahydrodipicolinate + NADH + H+ (R04198, EC 1.17.1.8). Catalysed by 4-hydroxy-tetrahydrodipicolinate reductase: dapB (ACN6MR_08830).
2,3,4,5-Tetrahydrodipicolinate <=> (2S,4S)-4-Hydroxy-2,3,4,5-tetrahydrodipicolinate. 2,3,4,5-Tetrahydrodipicolinate + NADP+ + H2O <=> (2S,4S)-4-Hydroxy-2,3,4,5-tetrahydrodipicolinate + NADPH + H+ (R04199, EC 1.17.1.8). Catalysed by 4-hydroxy-tetrahydrodipicolinate reductase: dapB.
Chloroacetic acid <=> Glycolate. Chloroacetic acid + H2O <=> Glycolate + Hydrochloric acid (R05287, EC 3.8.1.2). Catalysed by 2-haloacid dehalogenase: ACN6MR_17120.
Benzoylacetyl-CoA <=> Benzoyl-CoA. Benzoylacetyl-CoA + CoA <=> Benzoyl-CoA + Acetyl-CoA (R05506, EC 2.3.1.16). Catalysed by acetyl-CoA acyltransferase: ACN6MR_12350.
2-Phenylacetamide <=> Phenylacetic acid. 2-Phenylacetamide + H2O <=> Phenylacetic acid + Ammonia (R02540, EC 3.5.1.4). Catalysed by amidase: ACN6MR_14815.
Benzamide <=> Benzoate. Benzamide + H2O <=> Benzoate + Ammonia (R05590, EC 3.5.1.4). Catalysed by amidase: ACN6MR_14815.
3,24-Dioxocholest-4-en-26-oyl-CoA <=> 3-Oxochol-4-en-24-oyl-CoA. 3,24-Dioxocholest-4-en-26-oyl-CoA + CoA <=> 3-Oxochol-4-en-24-oyl-CoA + Propanoyl-CoA (R13467, EC 2.3.1.16). Catalysed by acetyl-CoA acyltransferase: ACN6MR_12350.
3,22-Dioxochol-4-en-24-oyl-CoA <=> 3-Oxopregnene-20-carboxyl-CoA. 3,22-Dioxochol-4-en-24-oyl-CoA + CoA <=> 3-Oxopregnene-20-carboxyl-CoA + Acetyl-CoA (R13471, EC 2.3.1.16). Catalysed by acetyl-CoA acyltransferase: ACN6MR_12350.
3-[(3aS,4S,5R,7aS)-5-Hydroxy-7a-methyl-1-oxooctahydro-1H-inden-4-yl]-3-oxopropanoyl-CoA <=> (3aS,4S,5R,7aS)-5-Hydroxy-7a-methyl-1-oxooctahydro-1H-indene-4-carboxyl-CoA + Acetyl-CoA. 3-[(3aS,4S,5R,7aS)-5-Hydroxy-7a-methyl-1-oxooctahydro-1H-inden-4-yl]-3-oxopropanoyl-CoA + CoA <=> (3aS,4S,5R,7aS)-5-Hydroxy-7a-methyl-1-oxooctahydro-1H-indene-4-carboxyl-CoA + Acetyl-CoA (R13479, EC 2.3.1.16). Catalysed by acetyl-CoA acyltransferase: ACN6MR_12350.
9-Carboxy-6-methyl-3,7-dioxononanoyl-CoA <=> 7-Carboxy-4-methyl-5-oxoheptanoyl-CoA. 9-Carboxy-6-methyl-3,7-dioxononanoyl-CoA + CoA <=> 7-Carboxy-4-methyl-5-oxoheptanoyl-CoA + Acetyl-CoA (R13483, EC 2.3.1.16). Catalysed by acetyl-CoA acyltransferase: ACN6MR_12350.

Other genes on the map:
ACN6MR_13650: CaiB/BaiF CoA transferase family protein [K01796; EC 5.1.99.4]
prpB (ACN6MR_11425): methylisocitrate lyase [K03417; EC 4.1.3.30]

The pathway described above: Microbial metabolism in diverse environments - Oceanobacillus kimchii
KEGG pathway okm01120
Class: Pathway map

Modules complete in this genome:
Ectoine biosynthesis, aspartate => ectoine (M00033)
Formaldehyde assimilation, ribulose monophosphate pathway (M00345)
Pentose phosphate pathway, non-oxidative phase, fructose-6P => ribose-5P (M00007)
Assimilatory sulfate reduction, sulfate => H2S (M00176)
Phosphate acetyltransferase-acetate kinase pathway, acetyl-CoA => acetate (M00579)
Pentose phosphate pathway, archaea, fructose-6P => ribose-5P (M00580)
Methylcitrate cycle (M00982)
